One subsystem of Path2Models BMID000000142566, a genome-scale metabolic model of Riemerella anatipestifer (strain RA-GD): 20 reactions and 14 genes.
The model assigns no subsystems; reactions are grouped by the KEGG pathway of their KEGG reaction, so a group may be only a fragment of its pathway. Arrows are two-way because the pipeline did not curate directions.

1. L-Glutamate:ammonia ligase (ADP-forming), EC 6.3.1.2
   H(+) + L-glutamine zwitterion + ADP + phosphate <-> NH4(+) + ATP + L-glutamate  (intracellular)
   Genes: RIA_0945

2. L-Glutamate:NADP+ oxidoreductase (deaminating), EC 1.4.1.13, 1.4.1.2, 1.4.1.3, 1.4.1.4
   H2O + NADP(+) + L-glutamate <-> H(+) + NH4(+) + 2-oxoglutarate + NADPH  (intracellular)
   Genes: RIA_1416 or RIA_0031 or RIA_1101 or RIA_1567

3. L-Ornithine:2-oxo-acid aminotransferase, EC 2.6.1.13
   L-ornithinium(1+) + 2-oxoglutarate <-> L-glutamic 5-semialdehyde zwitterion + L-glutamate  (intracellular)
   Genes: RIA_1237

4. L-Glutamate 5-semialdehyde:NAD+ oxidoreductase, EC 1.5.1.12
   H2O + L-glutamic 5-semialdehyde zwitterion + NAD(+) <-> 2 H(+) + NADH(2-) + L-glutamate  (intracellular)
   Genes: RIA_1551

5. (S)-1-pyrroline-5-carboxylate:NAD+ oxidoreductase, EC 1.5.1.-, 1.5.1.12
   2 H2O + (S)-1-pyrroline-5-carboxylate + NAD(+) <-> H(+) + NADH(2-) + L-glutamate  (intracellular)
   Genes: RIA_1551

6. (S)-1-pyrroline-5-carboxylate:NADP+ oxidoreductase, EC 1.5.1.12
   2 H2O + (S)-1-pyrroline-5-carboxylate + NADP(+) <-> H(+) + NADPH + L-glutamate  (intracellular)
   Genes: RIA_1551

7. L-erythro-4-hydroxyglutamate:2-oxoglutarate aminotransferase, EC 2.6.1.1, 2.6.1.23
   2-oxoglutarate + 4-hydroxy-L-glutamate(1-) <-> L-glutamate + D-4-hydroxy-2-oxoglutarate  (intracellular)
   Genes: RIA_0031 or RIA_1101 or RIA_1567

8. D-Aspartate:2-oxoglutarate aminotransferase, EC 2.6.1.21
   4-hydroxy-L-glutamate(1-) + oxaloacetate <-> D-4-hydroxy-2-oxoglutarate + D-aspartate(1-)  (intracellular)
   Genes: RIA_0031 or RIA_1101 or RIA_1567

9. L-glutamate:NAD+ oxidoreductase (deaminating), EC 1.4.1.2, 1.4.1.3, 1.4.1.4
   H2O + NAD(+) + L-glutamate <-> H(+) + NADH(2-) + NH4(+) + 2-oxoglutarate  (intracellular)
   Genes: RIA_1416 or RIA_0031 or RIA_1101 or RIA_1567

10. L-1-Pyrroline-3-hydroxy-5-carboxylate:NAD+ oxidoreductase, EC 1.5.1.-, 1.5.1.12
   2 H2O + NAD(+) + 1-pyrroline-3-hydroxy-5-carboxylate <-> H(+) + NADH(2-) + 4-hydroxy-L-glutamate(1-)  (intracellular)
   Genes: RIA_1551

11. L-1-Pyrroline-3-hydroxy-5-carboxylate:NADP+ oxidoreductase, EC 1.5.1.12
   2 H2O + NADP(+) + 1-pyrroline-3-hydroxy-5-carboxylate <-> H(+) + 4-hydroxy-L-glutamate(1-) + NADPH  (intracellular)
   Genes: RIA_1551

12. L-erythro-4-Hydroxyglutamate:NAD+ oxidoreductase, EC 1.5.1.12, 1.5.99.8
   H2O + L-4-hydroxyglutamate semialdehyde + NAD(+) <-> 2 H(+) + NADH(2-) + 4-hydroxy-L-glutamate(1-)  (intracellular)
   Genes: RIA_1551 or RIA_0393

13. L-Proline:NAD+ 5-oxidoreductase, EC 1.5.1.2, 1.5.99.8
   H(+) + H(+) + NADH(2-) + (S)-1-pyrroline-5-carboxylate <-> L-proline + NAD(+)  (intracellular)
   Genes: RIA_0393

14. L-proline:(acceptor) oxidoreductase, EC 1.5.99.8
   H(+) + AH2 + (S)-1-pyrroline-5-carboxylate <-> L-proline + an oxidized electron acceptor  (intracellular)
   Genes: RIA_0393

15. R00135, EC 3.4.11.5
   H2O + a peptide <-> L-proline + a peptide  (intracellular)
   Genes: RIA_1943

16. L-Proline:NADP+ 5-oxidoreductase, EC 1.5.1.2
   2 H(+) + (S)-1-pyrroline-5-carboxylate + NADPH <-> L-proline + NADP(+)  (intracellular)
   Genes: RIA_0393

17. Urea amidohydrolase, EC 3.5.1.5
   2 H(+) + urea + H2O <-> CO(2) + 2 NH4(+)  (intracellular)
   Genes: RIA_1318 or RIA_1319 or RIA_1320

18. L-arginine carboxy-lyase (agmatine-forming), EC 4.1.1.19
   H(+) + L-argininium(1+) <-> CO(2) + agmatinium(2+)  (intracellular)
   Genes: RIA_0484

19. Agmatine amidinohydrolase, EC 3.5.3.11
   H2O + agmatinium(2+) <-> urea + putrescine  (intracellular)
   Genes: RIA_0482

20. L-Glutamine amidohydrolase, EC 1.4.1.13, 1.4.7.1, 3.5.1.2, 3.5.1.38, 4.3.3.6, 6.3.5.4, 6.3.5.5
   H2O + L-glutamine zwitterion <-> NH4(+) + L-glutamate  (intracellular)
   Genes: RIA_0945

Genes: RIA_1318, RIA_1319, RIA_1320, RIA_1416, RIA_0031, RIA_1101, RIA_1567, RIA_0945, RIA_1551, RIA_1237, RIA_0393, RIA_1943, RIA_0484, RIA_0482

Subsystem: Arginine and proline metabolism